Xylan Metabolism in an organism or community that the file does not name
Subsystem of SRR9274945.asm1 (Gibbons-Lab/2021_microbiome_course_data), a genome-scale metabolic model of an organism or community that the file does not name. It holds 4 reactions and 2 genes.
The model file names no subsystems; reactions are grouped by the subsystem or pathway that their identifiers have in BiGG, VMH, KEGG or MetaCyc, so a group may be only a fragment of its pathway.

reaction | equation | compartment | EC | gene rule | PMID
Alpha-glucuronidase, de-branching xylan | H2O + Xylan (4 backbone units, 1 glcur side chain) <-> D-Glucuronate + Xylotetraose | cytosol | - | - | -
Exo-xylosidase | 3 H2O + Xylotetraose <-> 4 D-Xylose | cytosol | - | k141_21_37 or k141_21_43 | -
Exo-xylosidase | 2 H2O + Xylotriose <-> 3 D-Xylose | cytosol | - | k141_21_37 or k141_21_43 | -
Exo-xylosidase | H2O + Xylobiose <-> 2 D-Xylose | cytosol | - | k141_21_37 or k141_21_43 | -